Pseudomonas_E_sp_S8_bc07_testmultiplegenomes (TheMEMOLab/SalmonMicrobialGenomeAtlas_SMGA): Cell wall biosynthesis
Organism: an organism or community that the file does not name
42 reactions and 37 genes.

reaction | equation | compartment | EC | gene rule | PMID
AGM3PA: N-Acetyl-D-glucosamine(anhydrous)N-Acetylmuramyl-tripeptide amidase | N-Acetyl-D-glucosamine(anhydrous)N-Acetylmuramyl-tripeptide + H2O => L-alanine-D-glutamate-meso-2,6-diaminoheptanedioate + N-Acetyl-D-glucosamine(anhydrous)N-Acetylmuramic acid | cytosol | - | (Pseudomonas_E_sp._S8_bc07__testmultiplegenomes.RAST.CDS.4391 or Pseudomonas_E_sp._S8_bc07__testmultiplegenomes.RAST.CDS.3574) or (Pseudomonas_E_sp._S8_bc07__testmultiplegenomes.RAST.CDS.3867 or Pseudomonas_E_sp._S8_bc07__testmultiplegenomes.RAST.CDS.4391 or Pseudomonas_E_sp._S8_bc07__testmultiplegenomes.RAST.CDS.4588 or Pseudomonas_E_sp._S8_bc07__testmultiplegenomes.RAST.CDS.3868) | -
ALPATE160: apolipoprotein N-acyltransferase (phosphatidylethanolamine, periplasm) | applipoprotein + phosphatidylethanolamine (dihexadecanoyl, n-C16:0) <=> 2-Acyl-sn-glycero-3-phosphoethanolamine (n-C16:0) + H+ + Lipoprotein | cytosol | - | Pseudomonas_E_sp._S8_bc07__testmultiplegenomes.RAST.CDS.5380 | -
ALPATG160: apolipoprotein N-acyltransferase (phosphatidylglycerol, periplasm) | applipoprotein + Phosphatidylglycerol (dihexadecanoyl, n-C16:0) <=> 2-Acyl-sn-glycero-3-phosphoglycerol (n-C16:0) + H+ + Lipoprotein | cytosol | - | Pseudomonas_E_sp._S8_bc07__testmultiplegenomes.RAST.CDS.5380 | -
AM3PA: anhydrous-N-Acetylmuramyl-tripeptide amidase | 1,6-anhydrous-N-Acetylmuramyl-tripeptide + H2O => L-alanine-D-glutamate-meso-2,6-diaminoheptanedioate + 1,6-anhydrous-N-Acetylmuramate | cytosol | - | (Pseudomonas_E_sp._S8_bc07__testmultiplegenomes.RAST.CDS.3574 or Pseudomonas_E_sp._S8_bc07__testmultiplegenomes.RAST.CDS.4391) or (Pseudomonas_E_sp._S8_bc07__testmultiplegenomes.RAST.CDS.3868 or Pseudomonas_E_sp._S8_bc07__testmultiplegenomes.RAST.CDS.4588 or Pseudomonas_E_sp._S8_bc07__testmultiplegenomes.RAST.CDS.4391 or Pseudomonas_E_sp._S8_bc07__testmultiplegenomes.RAST.CDS.3867) | -
ANHMK: 1,6-anhydrous-N-Acetylmuramate kinase | 1,6-anhydrous-N-Acetylmuramate + ATP + H2O => N-acetylmuramate 6-phosphate + ADP + H+ | cytosol | - | Pseudomonas_E_sp._S8_bc07__testmultiplegenomes.RAST.CDS.5210 | -
AM4PA: anhydrous-N-Acetylmuramyl-tetrapeptide amidase | 1,6-anhydrous-N-Acetylmuramyl-tetrapeptide + H2O => L-alanine-D-glutamate-meso-2,6-diaminoheptanedioate-D-alanine + 1,6-anhydrous-N-Acetylmuramate | cytosol | - | (Pseudomonas_E_sp._S8_bc07__testmultiplegenomes.RAST.CDS.3574 or Pseudomonas_E_sp._S8_bc07__testmultiplegenomes.RAST.CDS.4391) or (Pseudomonas_E_sp._S8_bc07__testmultiplegenomes.RAST.CDS.3867 or Pseudomonas_E_sp._S8_bc07__testmultiplegenomes.RAST.CDS.4391 or Pseudomonas_E_sp._S8_bc07__testmultiplegenomes.RAST.CDS.4588 or Pseudomonas_E_sp._S8_bc07__testmultiplegenomes.RAST.CDS.3868) | -
UM4PL: UDP-N-acetylmuramate:L-alanyl-gamma-D-glutamyl-meso-diaminopimelate-D-alanine ligase | L-alanine-D-glutamate-meso-2,6-diaminoheptanedioate-D-alanine + ATP + UDP-N-acetylmuramate => ADP + H+ + phosphate + UDP-N-acetylmuramoyl-L-alanyl-D-gamma-glutamyl-meso-2,6-diaminopimelate-D-alanine | cytosol | - | Pseudomonas_E_sp._S8_bc07__testmultiplegenomes.RAST.CDS.5345 | -
UM4PCP: UDP-N-acetylmuramoyl-L-alanyl-D-gamma-glutamyl-meso-2,6-diaminopimelate-D-alanine L,D-carboxypeptidase | H2O + UDP-N-acetylmuramoyl-L-alanyl-D-gamma-glutamyl-meso-2,6-diaminopimelate-D-alanine => D-alanine + UDP-N-acetylmuramoyl-L-alanyl-D-gamma-glutamyl-meso-2,6-diaminopimelate | cytosol | - | Pseudomonas_E_sp._S8_bc07__testmultiplegenomes.RAST.CDS.5372 | -
MDDCP1: murein D,D-carboxypeptidase (murein5px4p) (periplasm) | H2O + two disacharide linked murein units, pentapeptide crosslinked tetrapeptide (A2pm->D-ala) (middle of chain) <=> D-alanine + two disacharide linked murein units, tetrapeptide corsslinked tetrapeptide (A2pm->D-ala) (middle of chain) | cytosol | - | Pseudomonas_E_sp._S8_bc07__testmultiplegenomes.RAST.CDS.2384 or Pseudomonas_E_sp._S8_bc07__testmultiplegenomes.RAST.CDS.5368 | -
MDDCP4: murein D,D-carboxypeptidase (murein5p4p) (periplasm) | H2O + two linked disacharide pentapeptide and tetrapeptide murein units (uncrosslinked, middle of chain) <=> D-alanine + two linked disacharide tetrapeptide murein units (uncrosslinked, middle of chain) | cytosol | - | Pseudomonas_E_sp._S8_bc07__testmultiplegenomes.RAST.CDS.5368 or Pseudomonas_E_sp._S8_bc07__testmultiplegenomes.RAST.CDS.2384 | -
UGMDDS: UDP-N-acetylmuramoyl-L-alanyl-D-glutamyl-meso-2,6-diaminopimeloyl-D-alanyl-D-alanine synthetase | D-Alanyl-D-alanine + ATP + UDP-N-acetylmuramoyl-L-alanyl-D-gamma-glutamyl-meso-2,6-diaminopimelate => ADP + H+ + phosphate + UDP-N-acetylmuramoyl-L-alanyl-D-glutamyl-meso-2,6-diaminopimeloyl-D-alanyl-D-alanine | cytosol | 6.3.2.10 | Pseudomonas_E_sp._S8_bc07__testmultiplegenomes.RAST.CDS.5698 | -
PAPPT3: phospho-N-acetylmuramoyl-pentapeptide-transferase (meso-2,6-diaminopimelate) | Undecaprenyl phosphate + UDP-N-acetylmuramoyl-L-alanyl-D-glutamyl-meso-2,6-diaminopimeloyl-D-alanyl-D-alanine => Undecaprenyl-diphospho-N-acetylmuramoyl-L-alanyl-D-glutamyl-meso-2,6-diaminopimeloyl-D-alanyl-D-alanine + UMP | cytosol | 2.7.8.13 | Pseudomonas_E_sp._S8_bc07__testmultiplegenomes.RAST.CDS.5699 | -
UAGPT3: UDP-N-acetylglucosamine-N-acetylmuramyl-(pentapeptide)pyrophosphoryl-undecaprenol N-acetylglucosamine transferase | UDP-N-acetyl-alpha-D-glucosamine(2-) + Undecaprenyl-diphospho-N-acetylmuramoyl-L-alanyl-D-glutamyl-meso-2,6-diaminopimeloyl-D-alanyl-D-alanine => H+ + Undecaprenyl-diphospho-N-acetylmuramoyl-(N-acetylglucosamine)-L-ala-D-glu-meso-2,6-diaminopimeloyl-D-ala-D-ala + UDP | cytosol | 2.4.1.227 | Pseudomonas_E_sp._S8_bc07__testmultiplegenomes.RAST.CDS.5703 | -
GLNSP3: glutamine synthetase (uaagmda) | ATP + Ammonium + Undecaprenyl-diphospho-N-acetylmuramoyl-(N-acetylglucosamine)-L-ala-D-glu-meso-2,6-diaminopimeloyl-D-ala-D-ala => ADP + H+ + phosphate + Undecaprenyl-diphospho-N-acetylmuramoyl-(N-acetylglucosamine)-L-alanyl-D-glutaminyl-meso-2,6-diaminopimeloyl-D-alanyl-D-alanine | cytosol | 6.3.1.2 | Pseudomonas_E_sp._S8_bc07__testmultiplegenomes.RAST.CDS.4086 | -
PEPGLY: Peptidoglycan subunit synthesis | Peptidoglycan polymer (n-1 subunits) + H+ + Undecaprenyl-diphospho-N-acetylmuramoyl-(N-acetylglucosamine)-L-ala-D-glu-meso-2,6-diaminopimeloyl-D-ala-D-ala => Peptidoglycan polymer (n subunits) + CO2 + Undecaprenyl diphosphate | cytosol | - | Pseudomonas_E_sp._S8_bc07__testmultiplegenomes.RAST.CDS.5568 or Pseudomonas_E_sp._S8_bc07__testmultiplegenomes.RAST.CDS.4021 or Pseudomonas_E_sp._S8_bc07__testmultiplegenomes.RAST.CDS.1017 | -
UDCPDP: undecaprenyl-diphosphatase | H2O + Undecaprenyl diphosphate => H+ + phosphate + Undecaprenyl phosphate | cytosol | - | Pseudomonas_E_sp._S8_bc07__testmultiplegenomes.RAST.CDS.856 or Pseudomonas_E_sp._S8_bc07__testmultiplegenomes.RAST.CDS.6880 | -
ACGAMT: UDP-N-acetylglucosamine:undecaprenylphosphate N-acetylglucosamine -1-phosphate transferase | UDP-N-acetyl-alpha-D-glucosamine(2-) + Undecaprenyl phosphate => UMP + Undecaprenyl diphospho N-acetyl-glucosamine | cytosol | - | Pseudomonas_E_sp._S8_bc07__testmultiplegenomes.RAST.CDS.6605 | -
PAPPT2: phospho-N-acetylmuramoyl-pentapeptide-transferase (gamma-glutamate) | UDP-N-acetylmuramoyl-L-alanyl-gamma-D-glutamyl-L-lysyl-D-alanyl-D-alanine + Undecaprenyl phosphate => Undecaprenyl-diphospho-N-acetylmuramoyl-L-alanyl-gamma-D-glutamyl-L-lysyl-D-alanyl-D-alanine + UMP | cytosol | 2.7.8.13 | Pseudomonas_E_sp._S8_bc07__testmultiplegenomes.RAST.CDS.5699 | -
UAGPT2: UDP-N-acetylglucosamine-N-acetylmuramyl-(pentapeptide)pyrophosphoryl-undecaprenol N-acetylglucosamine transferase | Undecaprenyl-diphospho-N-acetylmuramoyl-L-alanyl-gamma-D-glutamyl-L-lysyl-D-alanyl-D-alanine + UDP-N-acetyl-alpha-D-glucosamine(2-) => H+ + Undecaprenyl-diphospho-N-acetylmuramoyl-(N-acetylglucosamine)-L-alanyl-gamma-D-glutamyl-L-lysyl-D-alanyl-D-alanine + UDP | cytosol | 2.4.1.227 | Pseudomonas_E_sp._S8_bc07__testmultiplegenomes.RAST.CDS.5703 | -
GLNSP2: glutamine synthetase (uaaGgla) | ATP + Ammonium + Undecaprenyl-diphospho-N-acetylmuramoyl-(N-acetylglucosamine)-L-alanyl-gamma-D-glutamyl-L-lysyl-D-alanyl-D-alanine => ADP + H+ + phosphate + Undecaprenyl-diphospho-N-acetylmuramoyl-(N-acetylglucosamine)-L-alanyl-D-isoglutaminyl-L-lysyl-D-alanyl-D-alanine | cytosol | 6.3.1.2, 6.3.5.- | Pseudomonas_E_sp._S8_bc07__testmultiplegenomes.RAST.CDS.4086 | -
ETHAAL: Ethanolamine ammonia-lyase | Ethanolamine => Acetaldehyde + Ammonium | cytosol | 4.3.1.7 | Pseudomonas_E_sp._S8_bc07__testmultiplegenomes.RAST.CDS.5337 or (Pseudomonas_E_sp._S8_bc07__testmultiplegenomes.RAST.CDS.5339 or Pseudomonas_E_sp._S8_bc07__testmultiplegenomes.RAST.CDS.5338) | -
G1PACT: glucosamine-1-phosphate N-acetyltransferase | Acetyl-CoA + D-Glucosamine 1-phosphate => N-Acetyl-D-glucosamine 1-phosphate + CoA + H+ | cytosol | 2.3.1.157, 2.3.1.4 | Pseudomonas_E_sp._S8_bc07__testmultiplegenomes.RAST.CDS.4484 and Pseudomonas_E_sp._S8_bc07__testmultiplegenomes.RAST.CDS.4484 | -
GLNSP1: glutamine synthetase (uaaAgld) | ATP + Ammonium + Undecaprenyl-diphospho-N-acetylmuramoyl-(N-acetylglucosamine)-L-alanyl-D-glutamyl-L-lysyl-D-alanyl-D-alanine => ADP + H+ + phosphate + Undecaprenyl-diphospho-N-acetylmuramoyl-(N-acetylglucosamine)-L-alanyl-D-glutaminyl-L-lysyl-D-alanyl-D-alanine | cytosol | 6.3.1.2 | Pseudomonas_E_sp._S8_bc07__testmultiplegenomes.RAST.CDS.4086 | -
HDG3PACT: Hexadecanoyl(palmitoyl)-glycerol-3-phosphate O-acyltransferase | Glycerol 3-phosphate + fa6coa,Iso-C16:0 CoA Isohexadecanoyl-CoA <=> 1-hexadecanoyl-sn-glycerol 3-phosphate + CoA | cytosol | - | Pseudomonas_E_sp._S8_bc07__testmultiplegenomes.RAST.CDS.3236 | -
MDDEP4: murein D,D-endopeptidase (murein4px4px4p) (periplasm) | H2O + three disacharide linked murein units (tetrapeptide crosslinked tetrapeptide (A2pm->D-ala) & tetrapeptide corsslinked tetrapepti... <Preview truncated at 128 characters> <=> three disacharide linked murein units (tetrapeptide crosslinked tetrapeptide (A2pm->D-ala), one uncrosslinked tetrapaptide) (mid... <Preview truncated at 128 characters> | cytosol | - | Pseudomonas_E_sp._S8_bc07__testmultiplegenomes.RAST.CDS.5368 or Pseudomonas_E_sp._S8_bc07__testmultiplegenomes.RAST.CDS.2384 | -
PGAMT: phosphoglucosamine mutase | D-Glucosamine 1-phosphate <=> D-Glucosamine 6-phosphate | cytosol | 5.4.2.10 | Pseudomonas_E_sp._S8_bc07__testmultiplegenomes.RAST.CDS.3591 | -
SGAT: Stearoyl-glycerol-3-phosphate O-acyltransferase | Glycerol 3-phosphate + Stearoyl-CoA (n-C18:0CoA) => 1-octadecanoyl-sn-glycerol 3-phosphate + CoA | cytosol | - | Pseudomonas_E_sp._S8_bc07__testmultiplegenomes.RAST.CDS.3236 | -
TDG3PACT: Tetradecanoyl-CoA(myristoyl)-glycerol-3-phosphate O-acyltransferase | Glycerol 3-phosphate + Tetradecanoyl-CoA (n-C14:0CoA) <=> 1-tetradecanoyl-sn-glycerol 3-phosphate + CoA | cytosol | - | Pseudomonas_E_sp._S8_bc07__testmultiplegenomes.RAST.CDS.3236 | -
TDPDRE: DTDP-4-Dehydrorhamnose 3, 5-Epimerase | dTDP-4-dehydro-6-deoxy-alpha-D-glucose(2-) => dTDP-4-dehydro-6-deoxy-L-mannose(2-) | cytosol | 5.1.3.13 | Pseudomonas_E_sp._S8_bc07__testmultiplegenomes.RAST.CDS.2732 or Pseudomonas_E_sp._S8_bc07__testmultiplegenomes.RAST.CDS.6592 | -
TDPDRR2: dTDP-6-deoxy-L-mannose:NADP+ 4-oxidoreductase | GDP-L-rhamnose + NADP+ <=> GDP-4-oxo-L-rhamnose + H+ + NADPH | cytosol | - | Pseudomonas_E_sp._S8_bc07__testmultiplegenomes.RAST.CDS.5294 or Pseudomonas_E_sp._S8_bc07__testmultiplegenomes.RAST.CDS.6590 or Pseudomonas_E_sp._S8_bc07__testmultiplegenomes.RAST.CDS.5295 or Pseudomonas_E_sp._S8_bc07__testmultiplegenomes.RAST.CDS.5296 | -
TECA5S140: myristoyl-lipoteichoic acid synthesis (n=24), linked, N-acetylglucosamine substituted | Myristoyllipoteichoic acid (n=24), linked, unsubstituted + 24 UDP-N-acetyl-alpha-D-glucosamine(2-) <=> 24 H+ + Myristoyllipoteichoic acid (n=24), linked, N-acetyl-D-glucosamine + 24 UDP | cytosol | - | Pseudomonas_E_sp._S8_bc07__testmultiplegenomes.RAST.CDS.6605 | -
TECA5S160: palmitoyl-lipoteichoic acid synthesis (n=24), linked, N-acetylglucosamine substituted | Palmitoyllipoteichoic acid (n=24), linked, unsubstituted + 24 UDP-N-acetyl-alpha-D-glucosamine(2-) <=> 24 H+ + Palmitoyllipoteichoic acid (n=24), linked, N-acetyl-D-glucosamine + 24 UDP | cytosol | - | Pseudomonas_E_sp._S8_bc07__testmultiplegenomes.RAST.CDS.6605 | -
TECA5S180: stearoyl-lipoteichoic acid synthesis (n=24), linked, N-acetylglucosamine substituted | Stearoyllipoteichoic acid (n=24), linked, unsubstituted + 24 UDP-N-acetyl-alpha-D-glucosamine(2-) <=> 24 H+ + Stearoyllipoteichoic acid (n=24), linked, N-acetyl-D-glucosamine + 24 UDP | cytosol | - | Pseudomonas_E_sp._S8_bc07__testmultiplegenomes.RAST.CDS.6605 | -
TECA5SAI15: anteisopentadecanoyl-lipoteichoic acid synthesis (n=24), linked, N-acetylglucosamine substituted | Anteisopentadecanoyllipoteichoic acid (n=24), linked, unsubstituted + 24 UDP-N-acetyl-alpha-D-glucosamine(2-) <=> Anteisopentadecanoyllipoteichoic acid (n=24), linked, N-acetyl-D-glucosamine + 24 H+ + 24 UDP | cytosol | - | Pseudomonas_E_sp._S8_bc07__testmultiplegenomes.RAST.CDS.6605 | -
TECA5SI14: isotetradecanoyl-lipoteichoic acid synthesis (n=24), linked, N-acetylglucosamine substituted | Isotetradecanoyllipoteichoic acid (n=24), linked, unsubstituted + 24 UDP-N-acetyl-alpha-D-glucosamine(2-) <=> 24 H+ + Isotetradecanoyllipoteichoic acid (n=24), linked, N-acetyl-D-glucosamine + 24 UDP | cytosol | - | Pseudomonas_E_sp._S8_bc07__testmultiplegenomes.RAST.CDS.6605 | -
TECA5SI15: isopentadecanoyl-lipoteichoic acid synthesis (n=24), linked, N-acetylglucosamine substituted | Isopentadecanoyllipoteichoic acid (n=24), linked, unsubstituted + 24 UDP-N-acetyl-alpha-D-glucosamine(2-) <=> 24 H+ + Isopentadecanoyllipoteichoic acid (n=24), linked, N-acetyl-D-glucosamine + 24 UDP | cytosol | - | Pseudomonas_E_sp._S8_bc07__testmultiplegenomes.RAST.CDS.6605 | -
TECA5SI16: isohexadecanoyl-lipoteichoic acid synthesis (n=24), linked, N-acetylglucosamine substituted | Isohexadecanoyllipoteichoic acid (n=24), linked, unsubstituted + 24 UDP-N-acetyl-alpha-D-glucosamine(2-) <=> 24 H+ + Isohexadecanoyllipoteichoic acid (n=24), linked, N-acetyl-D-glucosamine + 24 UDP | cytosol | - | Pseudomonas_E_sp._S8_bc07__testmultiplegenomes.RAST.CDS.6605 | -
UAAGLAA: UDP-N-acetylmuramoyl-L-alanyl-D-glutamyl-L-lysine:alanyl-D-alanine | D-Alanyl-D-alanine + ATP + UDP-N-acetylmuramoyl-L-alanyl-gamma-D-glutamyl-L-lysine <=> ADP + H+ + phosphate + UDP-N-acetylmuramoyl-L-alanyl-gamma-D-glutamyl-L-lysyl-D-alanyl-D-alanine | cytosol | - | Pseudomonas_E_sp._S8_bc07__testmultiplegenomes.RAST.CDS.5698 | -
UAPGR: UDP-N-acetylenolpyruvoylglucosamine reductase | H+ + NADPH + UDP-N-acetyl-3-O-(1-carboxyvinyl)-D-glucosamine => NADP+ + UDP-N-acetylmuramate | cytosol | 1.3.1.98 | Pseudomonas_E_sp._S8_bc07__testmultiplegenomes.RAST.CDS.6449 | -
UAMAS: UDP-N-acetylmuramoyl-L-alanine synthetase | L-alanine + ATP + UDP-N-acetylmuramate => ADP + H+ + phosphate + UDP-N-acetylmuramoyl-L-alanine | cytosol | 6.3.2.8 | Pseudomonas_E_sp._S8_bc07__testmultiplegenomes.RAST.CDS.5704 | -
UAMAGS: UDP-N-acetylmuramoyl-L-alanyl-D-glutamate synthetase | ATP + D-Glutamate + UDP-N-acetylmuramoyl-L-alanine => ADP + H+ + phosphate + UDP-N-acetylmuramoyl-L-alanyl-D-glutamate | cytosol | 6.3.2.9 | Pseudomonas_E_sp._S8_bc07__testmultiplegenomes.RAST.CDS.5700 | -
UAAGDS: UDP-N-acetylmuramoyl-L-alanyl-D-glutamyl-meso-2,6-diaminopimelate synthetase | meso-2,6-Diaminoheptanedioate + ATP + UDP-N-acetylmuramoyl-L-alanyl-D-glutamate => ADP + H+ + phosphate + UDP-N-acetylmuramoyl-L-alanyl-D-gamma-glutamyl-meso-2,6-diaminopimelate | cytosol | 6.3.2.13 | Pseudomonas_E_sp._S8_bc07__testmultiplegenomes.RAST.CDS.5697 | -

Genes: Pseudomonas_E_sp._S8_bc07__testmultiplegenomes.RAST.CDS.6605, Pseudomonas_E_sp._S8_bc07__testmultiplegenomes.RAST.CDS.4391, Pseudomonas_E_sp._S8_bc07__testmultiplegenomes.RAST.CDS.3574, Pseudomonas_E_sp._S8_bc07__testmultiplegenomes.RAST.CDS.3867, Pseudomonas_E_sp._S8_bc07__testmultiplegenomes.RAST.CDS.4588, Pseudomonas_E_sp._S8_bc07__testmultiplegenomes.RAST.CDS.3868, Pseudomonas_E_sp._S8_bc07__testmultiplegenomes.RAST.CDS.5380, Pseudomonas_E_sp._S8_bc07__testmultiplegenomes.RAST.CDS.5210, Pseudomonas_E_sp._S8_bc07__testmultiplegenomes.RAST.CDS.5337, Pseudomonas_E_sp._S8_bc07__testmultiplegenomes.RAST.CDS.5339, Pseudomonas_E_sp._S8_bc07__testmultiplegenomes.RAST.CDS.5338, Pseudomonas_E_sp._S8_bc07__testmultiplegenomes.RAST.CDS.4484, Pseudomonas_E_sp._S8_bc07__testmultiplegenomes.RAST.CDS.4086, Pseudomonas_E_sp._S8_bc07__testmultiplegenomes.RAST.CDS.3236, Pseudomonas_E_sp._S8_bc07__testmultiplegenomes.RAST.CDS.2384, Pseudomonas_E_sp._S8_bc07__testmultiplegenomes.RAST.CDS.5368, Pseudomonas_E_sp._S8_bc07__testmultiplegenomes.RAST.CDS.5699, Pseudomonas_E_sp._S8_bc07__testmultiplegenomes.RAST.CDS.5568, Pseudomonas_E_sp._S8_bc07__testmultiplegenomes.RAST.CDS.4021, Pseudomonas_E_sp._S8_bc07__testmultiplegenomes.RAST.CDS.1017, Pseudomonas_E_sp._S8_bc07__testmultiplegenomes.RAST.CDS.3591, Pseudomonas_E_sp._S8_bc07__testmultiplegenomes.RAST.CDS.2732, Pseudomonas_E_sp._S8_bc07__testmultiplegenomes.RAST.CDS.6592, Pseudomonas_E_sp._S8_bc07__testmultiplegenomes.RAST.CDS.5294, Pseudomonas_E_sp._S8_bc07__testmultiplegenomes.RAST.CDS.6590, Pseudomonas_E_sp._S8_bc07__testmultiplegenomes.RAST.CDS.5295, Pseudomonas_E_sp._S8_bc07__testmultiplegenomes.RAST.CDS.5296, Pseudomonas_E_sp._S8_bc07__testmultiplegenomes.RAST.CDS.5697, Pseudomonas_E_sp._S8_bc07__testmultiplegenomes.RAST.CDS.5698, Pseudomonas_E_sp._S8_bc07__testmultiplegenomes.RAST.CDS.5703, Pseudomonas_E_sp._S8_bc07__testmultiplegenomes.RAST.CDS.5700, Pseudomonas_E_sp._S8_bc07__testmultiplegenomes.RAST.CDS.5704, Pseudomonas_E_sp._S8_bc07__testmultiplegenomes.RAST.CDS.6449, Pseudomonas_E_sp._S8_bc07__testmultiplegenomes.RAST.CDS.856, Pseudomonas_E_sp._S8_bc07__testmultiplegenomes.RAST.CDS.6880, Pseudomonas_E_sp._S8_bc07__testmultiplegenomes.RAST.CDS.5372, Pseudomonas_E_sp._S8_bc07__testmultiplegenomes.RAST.CDS.5345